# Biosynthesis of cofactors - Haloarcula taiwanensis
KEGG pathway hta01240
Organism: Haloarcula taiwanensis (Prokaryotes > Archaea > Methanobacteriota > Haloarcula)
Projected from a reference pathway through KEGG orthologs, so not all of it need apply to this organism.
Class: Pathway map

Coenzyme A biosynthesis, archaea, 2-oxoisovalerate => 4-phosphopantoate => CoA (module M00914, complete in this genome):
Step 1: 3-Methyl-2-oxobutanoic acid => 2-Dehydropantoate. 5,10-Methylenetetrahydrofolate + 3-Methyl-2-oxobutanoic acid + H2O <=> Tetrahydrofolate + 2-Dehydropantoate (R01226, EC 2.1.2.11). Catalysed by 3-methyl-2-oxobutanoate hydroxymethyltransferase: BVU17_07365.
Step 2: 2-Dehydropantoate => (R)-Pantoate. (R)-Pantoate + NADP+ <=> 2-Dehydropantoate + NADPH + H+ (R02472, EC 1.1.1.169). Catalysed by 2-dehydropantoate 2-reductase: BVU17_01560.
Step 3: (R)-Pantoate => (R)-4-Phosphopantoate. ATP + (R)-Pantoate <=> ADP + (R)-4-Phosphopantoate (R09378, EC 2.7.1.169). Catalysed by pantoate kinase: BVU17_10790.
Step 4: (R)-4-Phosphopantoate => D-4'-Phosphopantothenate. ATP + (R)-4-Phosphopantoate + beta-Alanine <=> AMP + Diphosphate + D-4'-Phosphopantothenate (R09379, EC 6.3.2.36). Catalysed by 4-phosphopantoate---beta-alanine ligase: BVU17_11300.
Step 5: D-4'-Phosphopantothenate => (R)-4'-Phosphopantothenoyl-L-cysteine. CTP + D-4'-Phosphopantothenate + L-Cysteine <=> CMP + Diphosphate + (R)-4'-Phosphopantothenoyl-L-cysteine (R04231, EC 6.3.2.5). Catalysed by phosphopantothenoylcysteine decarboxylase / phosphopantothenate---cysteine ligase: BVU17_03700.
Step 6: (R)-4'-Phosphopantothenoyl-L-cysteine => Pantetheine 4'-phosphate. (R)-4'-Phosphopantothenoyl-L-cysteine <=> Pantetheine 4'-phosphate + CO2 (R03269, EC 4.1.1.36). Catalysed by phosphopantothenoylcysteine decarboxylase / phosphopantothenate---cysteine ligase: BVU17_03700.
Step 7: Pantetheine 4'-phosphate => Dephospho-CoA. ATP + Pantetheine 4'-phosphate <=> Diphosphate + Dephospho-CoA (R03035, EC 2.7.7.3). Catalysed by pantetheine-phosphate adenylyltransferase: BVU17_07320, BVU17_13350.
Step 8: Dephospho-CoA => CoA. GTP + Dephospho-CoA <=> GDP + CoA (R12608, EC 2.7.1.237). Catalysed by GTP-dependent dephospho-CoA kinase: BVU17_00520.

De novo pyrimidine biosynthesis, glutamine (+ PRPP) => UMP (module M00051, complete in this genome):
Step 1: L-Glutamine => Carbamoyl phosphate. 2 ATP + L-Glutamine + HCO3- + H2O <=> 2 ADP + Orthophosphate + L-Glutamate + Carbamoyl phosphate (R00575, EC 6.3.5.5). Catalysed by carbamoyl-phosphate synthase large subunit: BVU17_02945; carbamoyl-phosphate synthase small subunit: BVU17_02960.
Step 2: Carbamoyl phosphate => N-Carbamoyl-L-aspartate. Carbamoyl phosphate + L-Aspartate <=> Orthophosphate + N-Carbamoyl-L-aspartate (R01397, EC 2.1.3.2). Catalysed by aspartate carbamoyltransferase catalytic subunit: BVU17_08795; aspartate carbamoyltransferase regulatory subunit: BVU17_08790.
Step 3: N-Carbamoyl-L-aspartate => (S)-Dihydroorotate. (S)-Dihydroorotate + H2O <=> N-Carbamoyl-L-aspartate (R01993, EC 3.5.2.3). Catalysed by dihydroorotase: BVU17_13140.
Step 4: (S)-Dihydroorotate => Orotate. (S)-Dihydroorotate + Quinone <=> Orotate + Hydroquinone (R01868, EC 1.3.5.2). Catalysed by dihydroorotate dehydrogenase: BVU17_01120.
Step 5: Orotate + 5-Phospho-alpha-D-ribose 1-diphosphate => Orotidine 5'-phosphate. Orotidine 5'-phosphate + Diphosphate <=> Orotate + 5-Phospho-alpha-D-ribose 1-diphosphate (R01870, EC 2.4.2.10). Catalysed by orotate phosphoribosyltransferase: BVU17_14345.
Step 6: Orotidine 5'-phosphate => UMP. Orotidine 5'-phosphate <=> UMP + CO2 (R00965, EC 4.1.1.23). Catalysed by orotidine-5'-phosphate decarboxylase: BVU17_10175.

F420 biosynthesis, archaea (module M00378, complete in this genome):
Step 1: 5-Amino-6-(1-D-ribitylamino)uracil => 5-Amino-5-(4-hydroxybenzyl)-6-(D-ribitylimino)-5,6-dihydrouracil. 5-Amino-6-(1-D-ribitylamino)uracil + L-Tyrosine + S-Adenosyl-L-methionine <=> 5-Amino-5-(4-hydroxybenzyl)-6-(D-ribitylimino)-5,6-dihydrouracil + Iminoglycine + L-Methionine + 5'-Deoxyadenosine (R12161, EC 2.5.1.147). Catalysed by 5-amino-6-(D-ribitylamino)uracil---L-tyrosine 4-hydroxyphenyl transferase: BVU17_02560.
Step 2: 5-Amino-5-(4-hydroxybenzyl)-6-(D-ribitylimino)-5,6-dihydrouracil => 7,8-Didemethyl-8-hydroxy-5-deazariboflavin. 5-Amino-5-(4-hydroxybenzyl)-6-(D-ribitylimino)-5,6-dihydrouracil + S-Adenosyl-L-methionine <=> 7,8-Didemethyl-8-hydroxy-5-deazariboflavin + Ammonia + L-Methionine + 5'-Deoxyadenosine (R12162, EC 4.3.1.32). Catalysed by 7,8-didemethyl-8-hydroxy-5-deazariboflavin synthase: BVU17_02565.
Step 3: New starting compound: (2S)-2-Phospholactate => (2S)-Lactyl-2-diphospho-5'-guanosine. (2S)-2-Phospholactate + GTP <=> (2S)-Lactyl-2-diphospho-5'-guanosine + Diphosphate (R09397, EC 2.7.7.68). Catalysed by 2-phospho-L-lactate/phosphoenolpyruvate guanylyltransferase: BVU17_02580.
Step 4: (2S)-Lactyl-2-diphospho-5'-guanosine + 7,8-Didemethyl-8-hydroxy-5-deazariboflavin => Coenzyme F420-0. 7,8-Didemethyl-8-hydroxy-5-deazariboflavin + (2S)-Lactyl-2-diphospho-5'-guanosine <=> Coenzyme F420-0 + GMP (R09398, EC 2.7.8.28). Catalysed by LPPG:FO 2-phospho-L-lactate transferase: BVU17_03985.
Step 5: Coenzyme F420-0 => Coenzyme F420-1. Coenzyme F420-0 + GTP + L-Glutamate <=> Coenzyme F420-1 + GDP + Orthophosphate (R09399, EC 6.3.2.31). Catalysed by coenzyme F420-0:L-glutamate ligase / coenzyme F420-1:gamma-L-glutamate ligase: BVU17_13955.
Step 6: Coenzyme F420-1 => Coenzyme F420. Coenzyme F420-1 + GTP + L-Glutamate <=> Coenzyme F420 + GDP + Orthophosphate (R09400, EC 6.3.2.34). Catalysed by coenzyme F420-0:L-glutamate ligase / coenzyme F420-1:gamma-L-glutamate ligase: BVU17_13955.

Pyrimidine ribonucleotide biosynthesis, UMP => UDP/UTP,CDP/CTP (module M00052, complete in this genome):
Step 1: UMP <=> UDP. ATP + UMP <=> ADP + UDP (R00158, EC 2.7.4.22). Catalysed by uridylate kinase: BVU17_02010.
Step 2: UDP <=> UTP. ATP + UDP <=> ADP + UTP (R00156, EC 2.7.4.6). Catalysed by nucleoside-diphosphate kinase: BVU17_04215.
Step 3: UTP => CTP. ATP + UTP + Ammonia <=> ADP + Orthophosphate + CTP (R00571, EC 6.3.4.2). Catalysed by CTP synthase: BVU17_03410. Alternatively: ATP + UTP + L-Glutamine + H2O <=> ADP + Orthophosphate + CTP + L-Glutamate (R00573, EC 6.3.4.2). Catalysed by CTP synthase: BVU17_03410.
Step 4: CTP <=> CDP. ATP + CDP <=> ADP + CTP (R00570, EC 2.7.4.6). Catalysed by nucleoside-diphosphate kinase: BVU17_04215.

Molybdenum cofactor biosynthesis, GTP => molybdenum cofactor (module M00880, complete in this genome):
Step 1: GTP => (8S)-3',8-Cyclo-7,8-dihydroguanosine 5'-triphosphate. GTP + S-Adenosyl-L-methionine + Reduced acceptor <=> (8S)-3',8-Cyclo-7,8-dihydroguanosine 5'-triphosphate + 5'-Deoxyadenosine + L-Methionine + Acceptor (R09394, EC 4.1.99.22). Catalysed by GTP 3',8-cyclase: BVU17_09210.
Step 2: (8S)-3',8-Cyclo-7,8-dihydroguanosine 5'-triphosphate => Precursor Z. (8S)-3',8-Cyclo-7,8-dihydroguanosine 5'-triphosphate + H2O <=> Precursor Z + Diphosphate (R11372, EC 4.6.1.17). Catalysed by cyclic pyranopterin monophosphate synthase: BVU17_08635.
Step 3: Precursor Z => Molybdopterin. Precursor Z + 2 Thiocarboxy-[sulfur-carrier protein] <=> Molybdopterin + 2 Sulfur-carrier protein (R09395, EC 2.8.1.12). Catalysed by molybdopterin synthase catalytic subunit: BVU17_08615.
Step 4: Molybdopterin => Adenylated molybdopterin. ATP + Molybdopterin <=> Diphosphate + Adenylated molybdopterin (R09726, EC 2.7.7.75). Catalysed by molybdopterin adenylyltransferase: BVU17_03445, BVU17_08640.
Step 5: Adenylated molybdopterin => Molybdoenzyme molybdenum cofactor. Adenylated molybdopterin + Molybdate <=> Molybdoenzyme molybdenum cofactor + AMP + H2O (R09735, EC 2.10.1.1). Catalysed by molybdopterin molybdotransferase: BVU17_09135, BVU17_09140.

Biotin biosynthesis, BioU pathway, pimeloyl-ACP/CoA => biotin (module M00950, complete in this genome):
Step 1: Pimeloyl-[acyl-carrier protein] => 8-Amino-7-oxononanoate. Pimeloyl-[acyl-carrier protein] + L-Alanine <=> 8-Amino-7-oxononanoate + Acyl-carrier protein + CO2 (R10124, EC 2.3.1.47). Catalysed by 8-amino-7-oxononanoate synthase: BVU17_07400.
Step 2: New starting compound: Pimeloyl-CoA => 8-Amino-7-oxononanoate. Pimeloyl-CoA + L-Alanine <=> 8-Amino-7-oxononanoate + CoA + CO2 (R03210, EC 2.3.1.47). Catalysed by 8-amino-7-oxononanoate synthase: BVU17_07400.
Step 3: 8-Amino-7-oxononanoate => 8-Amino-7-(carboxyamino)nonanoate. 8-Amino-7-oxononanoate + Protein lysine + CO2 <=> 8-Amino-7-(carboxyamino)nonanoate + [Protein]-(S)-2-amino-6-oxohexanoate (R12935, EC 2.6.1.121). Catalysed by 8-amino-7-oxononanoate carboxylating dehydrogenase: BVU17_07395.
Step 4: 8-Amino-7-(carboxyamino)nonanoate => Dethiobiotin. 8-Amino-7-(carboxyamino)nonanoate + ATP <=> Dethiobiotin + ADP + Orthophosphate (R12934, EC 6.3.3.3). Catalysed by dethiobiotin synthetase: BVU17_07405.
Step 5: Dethiobiotin => Biotin. Dethiobiotin + Sulfur donor + 2 S-Adenosyl-L-methionine + 2 e- + 2 H+ <=> Biotin + 2 L-Methionine + 2 5'-Deoxyadenosine (R01078, EC 2.8.1.6). Catalysed by biotin synthase: BVU17_07390.

Thiamine biosynthesis, archaea, AIR (+ NAD+) => TMP/TPP (module M00896, complete in this genome):
Step 1: Glycine + NAD+ => ADP-5-ethyl-4-methylthiazole-2-carboxylate. NAD+ + Glycine + Hydrogen sulfide <=> Nicotinamide + ADP-5-ethyl-4-methylthiazole-2-carboxylate + 3 H2O (R12026, EC 2.4.2.59). Catalysed by sulfide-dependent adenosine diphosphate thiazole synthase: BVU17_11255.
Step 2: ADP-5-ethyl-4-methylthiazole-2-carboxylate => 2-(2-Carboxy-4-methylthiazol-5-yl)ethyl phosphate. Reaction R10711. No gene is listed for this step.
Step 3: New starting compound: Aminoimidazole ribotide => 4-Amino-2-methyl-5-(phosphooxymethyl)pyrimidine. Aminoimidazole ribotide + S-Adenosyl-L-methionine <=> 4-Amino-2-methyl-5-(phosphooxymethyl)pyrimidine + 5'-Deoxyadenosine + L-Methionine + Formate + CO (R03472, EC 4.1.99.17). Catalysed by phosphomethylpyrimidine synthase: BVU17_08600.
Step 4: 4-Amino-2-methyl-5-(phosphooxymethyl)pyrimidine => 4-Amino-5-hydroxymethyl-2-methylpyrimidine diphosphate. ATP + 4-Amino-2-methyl-5-(phosphooxymethyl)pyrimidine <=> ADP + 4-Amino-5-hydroxymethyl-2-methylpyrimidine diphosphate (R04509, EC 2.7.4.7). Catalysed by hydroxymethylpyrimidine kinase / phosphomethylpyrimidine kinase / thiamine-phosphate diphosphorylase: BVU17_14015.
Step 5: 4-Amino-5-hydroxymethyl-2-methylpyrimidine diphosphate + 2-(2-Carboxy-4-methylthiazol-5-yl)ethyl phosphate => Thiamin monophosphate. 4-Amino-5-hydroxymethyl-2-methylpyrimidine diphosphate + 2-(2-Carboxy-4-methylthiazol-5-yl)ethyl phosphate <=> Thiamin monophosphate + Diphosphate + CO2 (R10712, EC 2.5.1.3). Catalysed by thiamine-phosphate pyrophosphorylase: BVU17_12710; hydroxymethylpyrimidine kinase / phosphomethylpyrimidine kinase / thiamine-phosphate diphosphorylase: BVU17_14015.
Step 6: Thiamin monophosphate => Thiamin diphosphate. ATP + Thiamin monophosphate <=> ADP + Thiamin diphosphate (R00617, EC 2.7.4.16). Catalysed by thiamine-monophosphate kinase: BVU17_02025.

Adenine ribonucleotide biosynthesis, IMP => ADP,ATP (module M00049, complete in this genome):
Step 1: IMP => N6-(1,2-Dicarboxyethyl)-AMP. GTP + IMP + L-Aspartate <=> GDP + Orthophosphate + N6-(1,2-Dicarboxyethyl)-AMP (R01135, EC 6.3.4.4). Catalysed by adenylosuccinate synthase: BVU17_09075.
Step 2: N6-(1,2-Dicarboxyethyl)-AMP => AMP. N6-(1,2-Dicarboxyethyl)-AMP <=> Fumarate + AMP (R01083, EC 4.3.2.2). Catalysed by adenylosuccinate lyase: BVU17_04595.
Step 3: AMP => ADP. ATP + AMP <=> 2 ADP (R00127, EC 2.7.4.3). Catalysed by adenylate kinase: BVU17_02870; adenylate kinase: BVU17_05425.
Step 4: ADP => ATP. ATP + NDP <=> ADP + Nucleoside triphosphate (R00331, EC 2.7.4.6). Catalysed by nucleoside-diphosphate kinase: BVU17_04215.

C1-unit interconversion, prokaryotes (module M00140, complete in this genome):
Step 1: Tetrahydrofolate => 5,10-Methylenetetrahydrofolate. 5,10-Methylenetetrahydrofolate + Glycine + H2O <=> Tetrahydrofolate + L-Serine (R00945, EC 2.1.2.1). Catalysed by glycine hydroxymethyltransferase: BVU17_07860.
Step 2: 5,10-Methylenetetrahydrofolate <=> 5,10-Methenyltetrahydrofolate. 5,10-Methylenetetrahydrofolate + NADP+ <=> 5,10-Methenyltetrahydrofolate + NADPH (R01220, EC 1.5.1.5). Catalysed by methylenetetrahydrofolate dehydrogenase (NADP+) / methenyltetrahydrofolate cyclohydrolase: BVU17_07845, BVU17_16640.
Step 3: 5,10-Methenyltetrahydrofolate <=> 10-Formyltetrahydrofolate. 5,10-Methenyltetrahydrofolate + H2O <=> 10-Formyltetrahydrofolate + H+ (R01655, EC 3.5.4.9). Catalysed by methylenetetrahydrofolate dehydrogenase (NADP+) / methenyltetrahydrofolate cyclohydrolase: BVU17_07845, BVU17_16640.
Step 4: 10-Formyltetrahydrofolate => Tetrahydrofolate. Tetrahydrofolate + Formate + ATP <=> ADP + Orthophosphate + 10-Formyltetrahydrofolate (R00943, EC 6.3.4.3). Catalysed by formate--tetrahydrofolate ligase: BVU17_16810.

Heme biosynthesis, archaea, siroheme => heme (module M00847, complete in this genome):
Step 1: Siroheme => 12,18-Didecarboxysiroheme. Siroheme <=> 12,18-Didecarboxysiroheme + 2 CO2 (R12000, EC 4.1.1.111). Catalysed by siroheme decarboxylase: BVU17_02700, BVU17_10960.
Step 2: 12,18-Didecarboxysiroheme <=> Fe-coproporphyrin III (R12001). Catalysed by Fe-coproporphyrin III synthase: BVU17_09440.
Step 3: Fe-coproporphyrin III => Heme. Fe-coproporphyrin III + 2 S-Adenosyl-L-methionine <=> Heme + 2 CO2 + 2 5'-Deoxyadenosine + 2 L-Methionine (R12002, EC 1.3.98.6). Catalysed by AdoMet-dependent heme synthase: BVU17_03485. Alternatively: Fe-coproporphyrin III + 2 Hydrogen peroxide <=> Heme + 2 CO2 + 4 H2O (R11522, EC 1.3.98.5). Catalysed by hydrogen peroxide-dependent heme synthase: BVU17_01680.

Cobalamin biosynthesis, anaerobic, uroporphyrinogen III => sirohydrochlorin => cobyrinate a,c-diamide (module M00924, partly present):
Step 1: Uroporphyrinogen III => Precorrin 2. 2 S-Adenosyl-L-methionine + Uroporphyrinogen III <=> 2 S-Adenosyl-L-homocysteine + Precorrin 2 (R03194, EC 2.1.1.107). Catalysed by uroporphyrin-III C-methyltransferase: BVU17_01640.
Step 2: Precorrin 2 => Sirohydrochlorin. Precorrin 2 + NAD+ <=> Sirohydrochlorin + NADH + H+ (R03947, EC 1.3.1.76). Catalysed by precorrin-2 dehydrogenase: BVU17_10955.
Step 3: Sirohydrochlorin => Cobalt-sirohydrochlorin. Sirohydrochlorin + Cobalt ion <=> Cobalt-sirohydrochlorin + 2 H+ (R05807, EC 4.99.1.3). Catalysed by sirohydrochlorin cobaltochelatase: BVU17_01320, BVU17_09095.
Step 4: Cobalt-sirohydrochlorin => Cobalt-factor III. Cobalt-sirohydrochlorin + S-Adenosyl-L-methionine <=> Cobalt-factor III + S-Adenosyl-L-homocysteine (R05808, EC 2.1.1.151). Catalysed by precorrin-2/cobalt-factor-2 C20-methyltransferase: BVU17_01280.
Step 5: Cobalt-factor III => Cobalt-precorrin 4. S-Adenosyl-L-methionine + Cobalt-factor III + Reduced acceptor <=> S-Adenosyl-L-homocysteine + Cobalt-precorrin 4 + Acceptor (R11580, EC 2.1.1.272). Catalysed by precorrin-3B C17-methyltransferase / cobalt-factor III methyltransferase: BVU17_01300, BVU17_01305.
Step 6: Cobalt-precorrin 4 => Cobalt-precorrin 5A. Cobalt-precorrin 4 + S-Adenosyl-L-methionine <=> Cobalt-precorrin 5A + S-Adenosyl-L-homocysteine (R05810, EC 2.1.1.271). Catalysed by precorrin-4/cobalt-precorrin-4 C11-methyltransferase: BVU17_01285.
Step 7: Cobalt-precorrin 5A => Cobalt-precorrin 5B. Cobalt-precorrin 5A + H2O <=> Cobalt-precorrin 5B + Acetaldehyde (R07772, EC 3.7.1.12). Catalysed by cobalt-precorrin 5A hydrolase: BVU17_01290.
Step 8: Cobalt-precorrin 5B => Cobalt-precorrin 6. Reaction R07773. No gene is listed for this step.
Step 9: Cobalt-precorrin 6 => Cobalt-dihydro-precorrin 6. Reaction R05812. No gene is listed for this step.
Step 10: Cobalt-dihydro-precorrin 6 => Cobalt-precorrin 7. Cobalt-dihydro-precorrin 6 + S-Adenosyl-L-methionine <=> Cobalt-precorrin 7 + S-Adenosyl-L-homocysteine + CO2 (R07774, EC 2.1.1.196). Catalysed by cobalt-precorrin-6B (C15)-methyltransferase: BVU17_01275.
Step 11: Cobalt-precorrin 7 => Cobalt-precorrin 8. Cobalt-precorrin 7 + S-Adenosyl-L-methionine <=> Cobalt-precorrin 8 + S-Adenosyl-L-homocysteine (R07775, EC 2.1.1.289). Catalysed by cobalt-precorrin-7 (C5)-methyltransferase: BVU17_01365.
Step 12: Cobalt-precorrin 8 <=> Cobyrinate (R05814, EC 5.4.99.60). Catalysed by precorrin-8X/cobalt-precorrin-8 methylmutase: BVU17_01360.
Step 13: Cobyrinate => Cob(II)yrinate a,c diamide. Cobyrinate + 2 L-Glutamine + 2 ATP + 2 H2O <=> Cob(II)yrinate a,c diamide + 2 L-Glutamate + 2 ADP + 2 Orthophosphate (R05815, EC 6.3.5.11). Catalysed by cobyrinic acid a,c-diamide synthase: BVU17_08250.

Siroheme biosynthesis, glutamyl-tRNA => siroheme (module M00846, partly present):
Step 1: L-Glutamyl-tRNA(Glu) => (S)-4-Amino-5-oxopentanoate. L-Glutamyl-tRNA(Glu) + NADPH + H+ <=> (S)-4-Amino-5-oxopentanoate + tRNA(Glu) + NADP+ (R04109, EC 1.2.1.70). Catalysed by glutamyl-tRNA reductase: BVU17_10950.
Step 2: (S)-4-Amino-5-oxopentanoate => 5-Aminolevulinate. 5-Aminolevulinate <=> (S)-4-Amino-5-oxopentanoate (R02272, EC 5.4.3.8). Catalysed by glutamate-1-semialdehyde 2,1-aminomutase: BVU17_14810.
Step 3: 5-Aminolevulinate => Porphobilinogen. 2 5-Aminolevulinate <=> Porphobilinogen + 2 H2O (R00036, EC 4.2.1.24). Catalysed by porphobilinogen synthase: BVU17_14745.
Step 4: Porphobilinogen => Hydroxymethylbilane. 4 Porphobilinogen + H2O <=> Hydroxymethylbilane + 4 Ammonia (R00084, EC 2.5.1.61). Catalysed by hydroxymethylbilane synthase: BVU17_01635.
Step 5: Hydroxymethylbilane => Uroporphyrinogen III. Hydroxymethylbilane <=> Uroporphyrinogen III + H2O (R03165, EC 4.2.1.75). Catalysed by uroporphyrinogen-III synthase: BVU17_01645.
Step 6: Uroporphyrinogen III => Precorrin 2. Reaction R03194 (BVU17_01640), as in step 1 of module M00924.
Step 7: Precorrin 2 => Sirohydrochlorin. Reaction R03947 (BVU17_10955), as in step 2 of module M00924.
Step 8: Sirohydrochlorin => Siroheme. Reaction R02864. No gene is listed for this step.

Cobalamin biosynthesis, aerobic, uroporphyrinogen III => precorrin 2 => cobyrinate a,c-diamide (module M00925, partly present):
Step 1: Uroporphyrinogen III => Precorrin 2. Reaction R03194 (BVU17_01640), as in step 1 of module M00924.
Step 2: Precorrin 2 => Precorrin 3A. S-Adenosyl-L-methionine + Precorrin 2 <=> S-Adenosyl-L-homocysteine + Precorrin 3A + H+ (R03948, EC 2.1.1.130). Catalysed by precorrin-2/cobalt-factor-2 C20-methyltransferase: BVU17_01280.
Step 3: Precorrin 3A => Precorrin 3B. Reaction R05217. No gene is listed for this step.
Step 4: Precorrin 3B => Precorrin 4. S-Adenosyl-L-methionine + Precorrin 3B <=> S-Adenosyl-L-homocysteine + Precorrin 4 (R05180, EC 2.1.1.131). Catalysed by precorrin-3B C17-methyltransferase / cobalt-factor III methyltransferase: BVU17_01300, BVU17_01305.
Step 5: Precorrin 4 => Precorrin 5. S-Adenosyl-L-methionine + Precorrin 4 <=> S-Adenosyl-L-homocysteine + Precorrin 5 (R05181, EC 2.1.1.133). Catalysed by precorrin-4/cobalt-precorrin-4 C11-methyltransferase: BVU17_01285.
Step 6: Precorrin 5 => Precorrin 6X. Reaction R05219. No gene is listed for this step.
Step 7: Precorrin 6X => Precorrin 6Y. Reaction R05150. No gene is listed for this step.
Step 8: Precorrin 6Y => Precorrin 8X. Reaction R05149. No gene is listed for this step.
Step 9: Precorrin 8X <=> Hydrogenobyrinate (R05177, EC 5.4.99.61). Catalysed by precorrin-8X/cobalt-precorrin-8 methylmutase: BVU17_01360.
Step 10: Hydrogenobyrinate => Hydrogenobyrinate a,c diamide. Hydrogenobyrinate + 2 L-Glutamine + 2 ATP + 2 H2O <=> Hydrogenobyrinate a,c diamide + 2 Orthophosphate + 2 L-Glutamate + 2 ADP (R05224, EC 6.3.5.9). Catalysed by cobyrinic acid a,c-diamide synthase: BVU17_08250.
Step 11: Hydrogenobyrinate a,c diamide => Cob(II)yrinate a,c diamide. Hydrogenobyrinate a,c diamide + Cobalt ion + ATP + H2O <=> Cob(II)yrinate a,c diamide + Orthophosphate + ADP + H+ (R05227, EC 6.6.1.2). Catalysed by cobaltochelatase CobN: BVU17_01355.

Menaquinone biosynthesis, chorismate (+ polyprenyl-PP) => menaquinol (module M00116, partly present):
Step 1: Chorismate <=> Isochorismate (R01717, EC 5.4.4.2). Catalysed by menaquinone-specific isochorismate synthase: BVU17_07170.
Step 2: Isochorismate => 2-Succinyl-5-enolpyruvyl-6-hydroxy-3-cyclohexene-1-carboxylate. Isochorismate + 2-Oxoglutarate <=> 2-Succinyl-5-enolpyruvyl-6-hydroxy-3-cyclohexene-1-carboxylate + CO2 (R08165, EC 2.2.1.9). Catalysed by 2-succinyl-5-enolpyruvyl-6-hydroxy-3-cyclohexene-1-carboxylate synthase: BVU17_07175.
Step 3: 2-Succinyl-5-enolpyruvyl-6-hydroxy-3-cyclohexene-1-carboxylate => (1R,6R)-6-Hydroxy-2-succinylcyclohexa-2,4-diene-1-carboxylate. Reaction R08166. No gene is listed for this step.
Step 4: (1R,6R)-6-Hydroxy-2-succinylcyclohexa-2,4-diene-1-carboxylate => 2-Succinylbenzoate. 2-Succinylbenzoate + H2O <=> (1R,6R)-6-Hydroxy-2-succinylcyclohexa-2,4-diene-1-carboxylate (R04031, EC 4.2.1.113). Catalysed by o-succinylbenzoate synthase: BVU17_07210.
Step 5: 2-Succinylbenzoate => 2-Succinylbenzoyl-CoA. ATP + 2-Succinylbenzoate + CoA <=> AMP + Diphosphate + 2-Succinylbenzoyl-CoA (R04030, EC 6.2.1.26). Catalysed by o-succinylbenzoate---CoA ligase: BVU17_07205.
Step 6: 2-Succinylbenzoyl-CoA => 1,4-Dihydroxy-2-naphthoyl-CoA. 2-Succinylbenzoyl-CoA <=> 1,4-Dihydroxy-2-naphthoyl-CoA + H2O (R07263, EC 4.1.3.36). Catalysed by naphthoate synthase: BVU17_07190.
Step 7: 1,4-Dihydroxy-2-naphthoyl-CoA => 1,4-Dihydroxy-2-naphthoate. Reaction R07262. No gene is listed for this step.
Step 8: 1,4-Dihydroxy-2-naphthoate + all-trans-Polyprenyl diphosphate => Demethylmenaquinol. all-trans-Polyprenyl diphosphate + 1,4-Dihydroxy-2-naphthoate <=> Demethylmenaquinol + Diphosphate + CO2 (R10757, EC 2.5.1.74). Catalysed by 1,4-dihydroxy-2-naphthoate polyprenyltransferase: BVU17_07215.
Step 9: Demethylmenaquinol => Menaquinol. Reaction R09736. No gene is listed for this step.

Cobalamin biosynthesis, cobyrinate a,c-diamide => cobalamin (module M00122, partly present):
Step 1: Cob(II)yrinate a,c diamide => Adenosyl cobyrinate a,c diamide. 2 ATP + 2 Cob(II)yrinate a,c diamide + [Reduced NADPH---hemoprotein reductase] <=> 2 Triphosphate + 2 Adenosyl cobyrinate a,c diamide + [Oxidized NADPH---hemoprotein reductase] (R12184, EC 2.5.1.17). Catalysed by cob(I)alamin adenosyltransferase: BVU17_10070; cob(I)alamin adenosyltransferase: BVU17_11900.
Step 2: Adenosyl cobyrinate a,c diamide => Adenosyl cobyrinate hexaamide. Adenosyl cobyrinate a,c diamide + 4 L-Glutamine + 4 ATP + 4 H2O <=> Adenosyl cobyrinate hexaamide + 4 L-Glutamate + 4 Orthophosphate + 4 ADP (R05225, EC 6.3.5.10). Catalysed by adenosylcobyric acid synthase: BVU17_11910.
Step 3: Adenosyl cobyrinate hexaamide => Adenosyl cobinamide. ATP + Adenosyl cobyrinate hexaamide + (R)-1-Aminopropan-2-ol <=> ADP + Orthophosphate + Adenosyl cobinamide (R07302, EC 6.3.1.10). Catalysed by adenosylcobinamide-phosphate synthase: BVU17_11870.
Step 4: Adenosyl cobinamide => Adenosyl cobinamide phosphate. Reaction R05221 or R06558. No gene is listed for this step.
* Alternative to steps 3-4: Adenosyl cobyrinate hexaamide => Adenosyl cobinamide phosphate. Adenosyl cobyrinate hexaamide + D-1-Aminopropan-2-ol O-phosphate + ATP <=> Adenosyl cobinamide phosphate + ADP + Orthophosphate (R06529, EC 6.3.1.10). Catalysed by adenosylcobinamide-phosphate synthase: BVU17_11870.
Step 5: Adenosyl cobinamide phosphate => Adenosine-GDP-cobinamide. Reaction R05222. No gene is listed for this step.
Step 6: New starting compound: Dimethylbenzimidazole => N1-(5-Phospho-alpha-D-ribosyl)-5,6-dimethylbenzimidazole. Reaction R04148. No gene is listed for this step.
Step 7: N1-(5-Phospho-alpha-D-ribosyl)-5,6-dimethylbenzimidazole => alpha-Ribazole. Reaction R04594. No gene is listed for this step.
Step 8: Adenosine-GDP-cobinamide + alpha-Ribazole => Cobamide coenzyme. Cobamide coenzyme + GMP <=> Adenosine-GDP-cobinamide + alpha-Ribazole (R05223, EC 2.7.8.26). Catalysed by adenosylcobinamide-GDP ribazoletransferase: BVU17_11875.

Riboflavin biosynthesis, fungi, GTP => riboflavin/FMN/FAD (module M00911, partly present):
Step 1: GTP => 2,5-Diamino-6-(5-phospho-D-ribosylamino)pyrimidin-4(3H)-one. Reaction R00425. No gene is listed for this step.
Step 2: 2,5-Diamino-6-(5-phospho-D-ribosylamino)pyrimidin-4(3H)-one => 2,5-Diamino-6-(5-phospho-D-ribitylamino)pyrimidin-4(3H)-one. 2,5-Diamino-6-(5-phospho-D-ribosylamino)pyrimidin-4(3H)-one + NADH + H+ <=> 2,5-Diamino-6-(5-phospho-D-ribitylamino)pyrimidin-4(3H)-one + NAD+ (R09375, EC 1.1.1.302). Catalysed by 2,5-diamino-6-(ribosylamino)-4(3H)-pyrimidinone 5'-phosphate reductase: BVU17_08380. Alternatively: 2,5-Diamino-6-(5-phospho-D-ribosylamino)pyrimidin-4(3H)-one + NADPH + H+ <=> 2,5-Diamino-6-(5-phospho-D-ribitylamino)pyrimidin-4(3H)-one + NADP+ (R09376, EC 1.1.1.302). Catalysed by 2,5-diamino-6-(ribosylamino)-4(3H)-pyrimidinone 5'-phosphate reductase: BVU17_08380.
Step 3: 2,5-Diamino-6-(5-phospho-D-ribitylamino)pyrimidin-4(3H)-one => 5-Amino-6-(5'-phospho-D-ribitylamino)uracil. Reaction R09377. No gene is listed for this step.
Step 4: 5-Amino-6-(5'-phospho-D-ribitylamino)uracil => 5-Amino-6-(1-D-ribitylamino)uracil. Reaction R07280. No gene is listed for this step.
Step 5: New starting compound: D-Ribulose 5-phosphate => L-3,4-Dihydroxybutan-2-one 4-phosphate. D-Ribulose 5-phosphate <=> L-3,4-Dihydroxybutan-2-one 4-phosphate + Formate (R07281, EC 4.1.99.12). Catalysed by 3,4-dihydroxy 2-butanone 4-phosphate synthase: BVU17_01585.
Step 6: 5-Amino-6-(1-D-ribitylamino)uracil + L-3,4-Dihydroxybutan-2-one 4-phosphate => 6,7-Dimethyl-8-(D-ribityl)lumazine. 5-Amino-6-(1-D-ribitylamino)uracil + L-3,4-Dihydroxybutan-2-one 4-phosphate <=> 6,7-Dimethyl-8-(D-ribityl)lumazine + 2 H2O + Orthophosphate (R04457, EC 2.5.1.78). Catalysed by 6,7-dimethyl-8-ribityllumazine synthase: BVU17_09830.
Step 7: 6,7-Dimethyl-8-(D-ribityl)lumazine => Riboflavin. 2 6,7-Dimethyl-8-(D-ribityl)lumazine <=> Riboflavin + 5-Amino-6-(1-D-ribitylamino)uracil (R00066, EC 2.5.1.9). Catalysed by riboflavin synthase: BVU17_13645.
Step 8: Riboflavin => FMN. Reaction R00549. No gene is listed for this step.
Step 9: FMN => FAD. Reaction R00161. No gene is listed for this step.

NAD biosynthesis, aspartate => quinolinate => NAD (module M00115, partly present):
Step 1: L-Aspartate => Iminoaspartate. L-Aspartate + Oxygen <=> Iminoaspartate + Hydrogen peroxide (R00481, EC 1.4.3.16). Catalysed by L-aspartate oxidase: BVU17_03130.
Step 2: Iminoaspartate => Quinolinate. Quinolinate + 2 H2O + Orthophosphate <=> Iminoaspartate + Glycerone phosphate (R04292, EC 2.5.1.72). Catalysed by quinolinate synthase: BVU17_03135.
Step 3: Quinolinate => Nicotinate D-ribonucleotide. Nicotinate D-ribonucleotide + Diphosphate + CO2 <=> Quinolinate + 5-Phospho-alpha-D-ribose 1-diphosphate (R03348, EC 2.4.2.19). Catalysed by nicotinate-nucleotide pyrophosphorylase (carboxylating): BVU17_03125.
Step 4: Nicotinate D-ribonucleotide => Deamino-NAD+. Reaction R03005. No gene is listed for this step.
Step 5: Deamino-NAD+ => NAD+. ATP + Deamino-NAD+ + Ammonia <=> AMP + Diphosphate + NAD+ (R00189, EC 6.3.1.5). Catalysed by NAD+ synthase: BVU17_14175, BVU17_16200.

Pantothenate biosynthesis, valine/L-aspartate => pantothenate (module M00119, partly present):
Step 1: L-Valine <=> 3-Methyl-2-oxobutanoic acid. L-Valine + 2-Oxoglutarate <=> 3-Methyl-2-oxobutanoic acid + L-Glutamate (R01214, EC 2.6.1.42). Catalysed by branched-chain amino acid aminotransferase: BVU17_01575, BVU17_06620.
Step 2: 3-Methyl-2-oxobutanoic acid => 2-Dehydropantoate. Reaction R01226 (BVU17_07365), as in step 1 of module M00914.
Step 3: 2-Dehydropantoate => (R)-Pantoate. Reaction R02472 (BVU17_01560), as in step 2 of module M00914.
Step 4: New starting compound: L-Aspartate => beta-Alanine. L-Aspartate <=> beta-Alanine + CO2 (R00489, EC 4.1.1.11). Catalysed by tyrosine decarboxylase / aspartate 1-decarboxylase: BVU17_11320.
Step 5: (R)-Pantoate + beta-Alanine => Pantothenate. Reaction R02473. No gene is listed for this step.

Lipoic acid biosynthesis, plants and bacteria, octanoyl-ACP => dihydrolipoyl-E2/H (module M00881, partly present):
Step 1: Octanoyl-[acp] => [Lipoyl-carrier protein E2]-N6-octanoyl-L-lysine. Reaction R12427. No gene is listed for this step.
Step 2: [Lipoyl-carrier protein E2]-N6-octanoyl-L-lysine => Enzyme N6-(dihydrolipoyl)lysine. [Lipoyl-carrier protein E2]-N6-octanoyl-L-lysine + [Fe-S] cluster scaffold protein carrying a [4Fe-4S]2+ cluster + 2 S-Adenosyl-L-methionine + 2 Reduced [2Fe-2S] ferredoxin + 8 H+ <=> Enzyme N6-(dihydrolipoyl)lysine + [Fe-S] cluster scaffold protein + 2 Hydrogen sulfide + 4 Fe2+ + 2 L-Methionine + 2 5'-Deoxyadenosine + 2 Oxidized [2Fe-2S] ferredoxin (R12423, EC 2.8.1.8). Catalysed by lipoyl synthase: BVU17_01070.
Step 3: From the substrate of step 1: Octanoyl-[acp] => [Glycine cleavage system H]-N6-octanoyl-L-lysine. Reaction R12428. No gene is listed for this step.
Step 4: [Glycine cleavage system H]-N6-octanoyl-L-lysine => Dihydrolipoylprotein. [Glycine cleavage system H]-N6-octanoyl-L-lysine + [Fe-S] cluster scaffold protein carrying a [4Fe-4S]2+ cluster + 2 S-Adenosyl-L-methionine + 2 Reduced [2Fe-2S] ferredoxin + 8 H+ <=> Dihydrolipoylprotein + [Fe-S] cluster scaffold protein + 2 Hydrogen sulfide + 4 Fe2+ + 2 L-Methionine + 2 5'-Deoxyadenosine + 2 Oxidized [2Fe-2S] ferredoxin (R12424, EC 2.8.1.8). Catalysed by lipoyl synthase: BVU17_01070.

Further reactions:
* L-Glutamate => L-Glutamyl-tRNA(Glu). tRNA(Glu) + L-Glutamate + ATP <=> L-Glutamyl-tRNA(Glu) + Diphosphate + AMP (R05578, EC 6.1.1.17). Catalysed by glutamyl-tRNA synthetase: BVU17_04130.
* 3-Ketoglutaryl-[acp] methyl ester => 3-Hydroxyglutaryl-[acp] methyl ester. 3-Ketoglutaryl-[acp] methyl ester + NADPH + H+ <=> 3-Hydroxyglutaryl-[acp] methyl ester + NADP+ (R10116, EC 1.1.1.100). Catalysed by 3-oxoacyl-[acyl-carrier protein] reductase: BVU17_00135, BVU17_07480, BVU17_17080.
* 3-Ketopimeloyl-[acp] methyl ester => 3-Hydroxypimeloyl-[acp] methyl ester. 3-Ketopimeloyl-[acp] methyl ester + NADPH + H+ <=> 3-Hydroxypimeloyl-[acp] methyl ester + NADP+ (R10120, EC 1.1.1.100). Catalysed by 3-oxoacyl-[acyl-carrier protein] reductase: BVU17_00135, BVU17_07480, BVU17_17080.
* Adenylyl-[sulfur-carrier protein] => Thiocarboxy-[sulfur-carrier protein]. [Enzyme]-S-sulfanylcysteine + Adenylyl-[sulfur-carrier protein] + Reduced acceptor <=> AMP + Thiocarboxy-[sulfur-carrier protein] + [Enzyme]-cysteine + Acceptor (R07461, EC 2.8.1.4). Catalysed by tRNA uracil 4-sulfurtransferase: BVU17_08845.
* 6-(Hydroxymethyl)-7,8-dihydropterin => Dihydropteroate. 6-(Hydroxymethyl)-7,8-dihydropterin + 4-Aminobenzoate <=> Dihydropteroate + H2O (R03066, EC 2.5.1.15). Catalysed by dihydropteroate synthase: BVU17_04840.
* 6-Hydroxymethyl-7,8-dihydropterin diphosphate => Dihydropteroate. 6-Hydroxymethyl-7,8-dihydropterin diphosphate + 4-Aminobenzoate <=> Diphosphate + Dihydropteroate (R03067, EC 2.5.1.15). Catalysed by dihydropteroate synthase: BVU17_04840.
* Dihydrofolate <=> Tetrahydrofolate. Tetrahydrofolate + NAD+ <=> Dihydrofolate + NADH + H+ (R00936, EC 1.5.1.3). Catalysed by dihydrofolate reductase: BVU17_07275, BVU17_16740.
* Dihydrofolate <=> Tetrahydrofolate. Tetrahydrofolate + NADP+ <=> Dihydrofolate + NADPH + H+ (R00939, EC 1.5.1.3). Catalysed by dihydrofolate reductase: BVU17_07275, BVU17_16740.
* UDP-glucose => UDP-glucuronate. UDP-glucose + H2O + 2 NAD+ <=> UDP-glucuronate + 2 NADH + 2 H+ (R00286, EC 1.1.1.22). Catalysed by UDPglucose 6-dehydrogenase: BVU17_02270.
* 7,8-Diaminononanoate => Dethiobiotin. ATP + 7,8-Diaminononanoate + CO2 <=> ADP + Orthophosphate + Dethiobiotin (R03182, EC 6.3.3.3). Catalysed by dethiobiotin synthetase: BVU17_07405.
* L-Tyrosine => Tyramine. L-Tyrosine <=> Tyramine + CO2 (R00736, EC 4.1.1.25). Catalysed by tyrosine decarboxylase / aspartate 1-decarboxylase: BVU17_11320.
* (2R)-O-Phospho-3-sulfolactate => (2R)-3-Sulfolactate. (2R)-O-Phospho-3-sulfolactate + H2O <=> (2R)-3-Sulfolactate + Orthophosphate (R05789, EC 3.1.3.71). Catalysed by 2-phosphosulfolactate phosphatase: BVU17_01035.
* 3-Aminopropanal => beta-Alanine. 3-Aminopropanal + NAD+ + H2O <=> beta-Alanine + NADH + H+ (R00904, EC 1.2.1.3). Catalysed by aldehyde dehydrogenase (NAD+): BVU17_12080, BVU17_14125, BVU17_15250.
* Dihydrolipoylprotein => Enzyme N6-(dihydrolipoyl)lysine. Dihydrolipoylprotein + Lipoyl-carrier protein E2 <=> Glycine cleavage system H + Enzyme N6-(dihydrolipoyl)lysine (R12432, EC 2.3.1.204). Catalysed by lipoyl-[GcvH]:protein N-lipoyltransferase: BVU17_13145.
* D-Ribose 5-phosphate + D-Glyceraldehyde 3-phosphate + L-Glutamine => Pyridoxal phosphate. D-Ribose 5-phosphate + D-Glyceraldehyde 3-phosphate + L-Glutamine <=> Pyridoxal phosphate + L-Glutamate + 3 H2O + Orthophosphate (R10089, EC 4.3.3.6). Catalysed by pyridoxal 5'-phosphate synthase pdxS subunit: BVU17_11060; pyridoxal 5'-phosphate synthase pdxT subunit: BVU17_13655.
* Heme => Heme O. Heme + H2O + trans,trans-Farnesyl diphosphate <=> Heme O + Diphosphate (R07411, EC 2.5.1.141). Catalysed by heme o synthase: BVU17_03955.
* Heme O => Heme A. Heme O + H2O + 2 Acceptor <=> Heme A + 2 Reduced acceptor (R07412, EC 1.17.99.9). Catalysed by heme a synthase: BVU17_11135.
* 7,8-Dihydroneopterin 3'-triphosphate => 6-Pyruvoyltetrahydropterin. 7,8-Dihydroneopterin 3'-triphosphate <=> 6-Pyruvoyltetrahydropterin + Triphosphate (R04286, EC 4.2.3.12). Catalysed by 6-pyruvoyltetrahydropterin/6-carboxytetrahydropterin synthase: BVU17_12825, BVU17_17195.
* 4-Methyl-5-(2-phosphooxyethyl)thiazole + 4-Amino-5-hydroxymethyl-2-methylpyrimidine diphosphate => Thiamin monophosphate. 4-Amino-5-hydroxymethyl-2-methylpyrimidine diphosphate + 4-Methyl-5-(2-phosphooxyethyl)thiazole <=> Diphosphate + Thiamin monophosphate (R03223, EC 2.5.1.3). Catalysed by thiamine-phosphate pyrophosphorylase: BVU17_12710; hydroxymethylpyrimidine kinase / phosphomethylpyrimidine kinase / thiamine-phosphate diphosphorylase: BVU17_14015.
* NAD+ => NADP+. ATP + NAD+ <=> ADP + NADP+ (R00104, EC 2.7.1.23). Catalysed by NAD+ kinase: BVU17_03050, BVU17_06690.
* Dihydrofolate <=> Folate. Dihydrofolate + NAD+ <=> Folate + NADH + H+ (R02235, EC 1.5.1.3). Catalysed by dihydrofolate reductase: BVU17_07275, BVU17_16740.
* Folate => Tetrahydrofolate. Tetrahydrofolate + 2 NAD+ <=> Folate + 2 NADH + 2 H+ (R00937, EC 1.5.1.3). Catalysed by dihydrofolate reductase: BVU17_07275, BVU17_16740.
* Folate => Tetrahydrofolate. Tetrahydrofolate + 2 NADP+ <=> Folate + 2 NADPH + 2 H+ (R00940, EC 1.5.1.3). Catalysed by dihydrofolate reductase: BVU17_07275, BVU17_16740.
* Dihydrofolate <=> Folate. Dihydrofolate + NADP+ <=> Folate + NADPH + H+ (R02236, EC 1.5.1.3). Catalysed by dihydrofolate reductase: BVU17_07275, BVU17_16740.
* Thiamine => 5-(2-Hydroxyethyl)-4-methylthiazole + 4-Amino-5-hydroxymethyl-2-methylpyrimidine. Thiamine + H2O <=> 4-Amino-5-hydroxymethyl-2-methylpyrimidine + 5-(2-Hydroxyethyl)-4-methylthiazole + H+ (R02133, EC 3.5.99.2). Catalysed by thiaminase (transcriptional activator TenA): BVU17_11190, BVU17_11195.
* 4-Amino-5-hydroxymethyl-2-methylpyrimidine => 4-Amino-2-methyl-5-(phosphooxymethyl)pyrimidine. ATP + 4-Amino-5-hydroxymethyl-2-methylpyrimidine <=> ADP + 4-Amino-2-methyl-5-(phosphooxymethyl)pyrimidine (R03471, EC 2.7.1.49). Catalysed by hydroxymethylpyrimidine kinase / phosphomethylpyrimidine kinase / thiamine-phosphate diphosphorylase: BVU17_14015.
* Enzyme N6-(dihydrolipoyl)lysine <=> Enzyme N6-(lipoyl)lysine. Enzyme N6-(dihydrolipoyl)lysine + NAD+ <=> Enzyme N6-(lipoyl)lysine + NADH + H+ (R07618, EC 1.8.1.4). Catalysed by dihydrolipoyl dehydrogenase: BVU17_01005, BVU17_17460.
* L-Methionine => S-Adenosyl-L-methionine. Orthophosphate + Diphosphate + S-Adenosyl-L-methionine <=> ATP + L-Methionine + H2O (R00177, EC 2.5.1.6). Catalysed by S-adenosylmethionine synthetase: BVU17_08840.
* Nicotinate => Nicotinate D-ribonucleotide. Nicotinate D-ribonucleotide + Diphosphate + ADP + Orthophosphate <=> Nicotinate + 5-Phospho-alpha-D-ribose 1-diphosphate + ATP + H2O + H+ (R01724, EC 6.3.4.21). Catalysed by nicotinate phosphoribosyltransferase: BVU17_13175.
* Cob(I)alamin => Cobamide coenzyme. ATP + Cob(I)alamin <=> Triphosphate + Cobamide coenzyme (R01492, EC 2.5.1.17). Catalysed by cob(I)alamin adenosyltransferase: BVU17_10070; cob(I)alamin adenosyltransferase: BVU17_11900.
* Reduced FMN => Dimethylbenzimidazole. Reduced FMN + Oxygen <=> Dimethylbenzimidazole + D-Erythrose 4-phosphate + H2O (R09083, EC 1.13.11.79). Catalysed by 5,6-dimethylbenzimidazole synthase: BVU17_05395.
* Octanoic acid => [Lipoyl-carrier protein E2]-N6-octanoyl-L-lysine. ATP + Octanoic acid + Lipoyl-carrier protein E2 <=> [Lipoyl-carrier protein E2]-N6-octanoyl-L-lysine + AMP + Diphosphate (R12429, EC 6.3.1.20). Catalysed by lipoate---protein ligase: BVU17_12215.
* 7,8-Dihydrobiopterin => Tetrahydrobiopterin. Tetrahydrobiopterin + NADP+ <=> 7,8-Dihydrobiopterin + NADPH + H+ (R11765, EC 1.5.1.3). Catalysed by dihydrofolate reductase: BVU17_07275, BVU17_16740.

Modules complete in this genome:
* Adenine ribonucleotide biosynthesis, IMP => ADP,ATP (M00049)
* De novo pyrimidine biosynthesis, glutamine (+ PRPP) => UMP (M00051)
* Pyrimidine ribonucleotide biosynthesis, UMP => UDP/UTP,CDP/CTP (M00052)
* C1-unit interconversion, prokaryotes (M00140)
* F420 biosynthesis, archaea (M00378)
* Heme biosynthesis, archaea, siroheme => heme (M00847)
* Molybdenum cofactor biosynthesis, GTP => molybdenum cofactor (M00880)
* Coenzyme A biosynthesis, archaea, 2-oxoisovalerate => 4-phosphopantoate => CoA (M00914)
* Pyridoxal phosphate biosynthesis, R5P + glyceraldehyde-3P + glutamine => pyridoxal-P (M00916)
* Biotin biosynthesis, BioU pathway, pimeloyl-ACP/CoA => biotin (M00950)
* Thiamine biosynthesis, archaea, AIR (+ NAD+) => TMP/TPP (M00896)
